Cardiolipin Biosynthesis CL(15:0/i-18:0/19:0/a-21:0) (SMP0663862)

Organism: Rattus norvegicus
Category: Metabolite Pathway / Metabolic
Propagated by homology from SMP0223348

Description:
Cardiolipin (CL) is an important component of the inner mitochondrial membrane where it constitutes about 20% of the total lipid composition. It is essential for the optimal function of numerous enzymes that are involved in mitochondrial energy metabolism (Wikipedia). Cardiolipin biosynthesis occurs mainly in the mitochondria, but there also exists an alternative synthesis route for CDP-diacylglycerol that takes place in the endoplasmic reticulum. This second route may supplement this pathway. All membrane-localized enzymes are coloured dark green in the image. First, dihydroxyacetone phosphate (or glycerone phosphate) from glycolysis is used by the cytosolic enzyme glycerol-3-phosphate dehydrogenase [NAD(+)] to synthesize sn-glycerol 3-phosphate. Second, the mitochondrial outer membrane enzyme glycerol-3-phosphate acyltransferase esterifies an acyl-group to the sn-1 position of sn-glycerol 3-phosphate to form 1-acyl-sn-glycerol 3-phosphate (lysophosphatidic acid or LPA). Third, the enzyme 1-acyl-sn-glycerol-3-phosphate acyltransferase converts LPA into phosphatidic acid (PA or 1,2-diacyl-sn-glycerol 3-phosphate) by esterifying an acyl-group to the sn-2 position of the glycerol backbone. PA is then transferred to the inner mitochondrial membrane to continue cardiolipin synthesis. Fourth, magnesium-dependent phosphatidate cytidylyltransferase catalyzes the conversion of PA into CDP-diacylglycerol. Fifth, CDP-diacylglycerol--glycerol-3-phosphate 3-phosphatidyltransferase synthesizes phosphatidylglycerophosphate (PGP). Sixth, phosphatidylglycerophosphatase and protein-tyrosine phosphatase dephosphorylates PGP to form phosphatidylglycerol (PG). Last, cardiolipin synthase catalyzes the synthesis of cardiolipin by transferring a phosphatidyl group from a second CDP-diacylglycerol to PG. It requires a divalent metal cation cofactor.

References:
PMID 15057822, PMID 22673903, PMID 15489334, PMID 15632090